Pentose phosphate pathway in Streptococcus agalactiae BSU447
Subsystem of AGORA2 Streptococcus agalactiae BSU447, a genome-scale metabolic model of Streptococcus agalactiae BSU447, version 2.01. It holds 19 reactions and 28 genes.

1. 5-dehydro-D-gluconate reductase, EC 1.1.1.69
   5-Dehydro-D-gluconate + proton + Nicotinamide adenine dinucleotide phosphate - reduced <-> D-gluconate + Nicotinamide adenine dinucleotide phosphate  (cytosol)
   Genes: WP_000139169.1

2. Deoxyribokinase, EC 2.7.1.15
   ATP + 2-deoxy-D-ribose -> 2-deoxy-D-ribose 5-phosphate(2-) + ADP + proton  (cytosol)
   Genes: SAG0096_RS111825 or WP_000065863.1

3. 2-Deoxy-D-ribose-5-phosphate acetaldehyde-lyase, EC 4.1.2.4
   2-deoxy-D-ribose 5-phosphate(2-) <-> Acetaldehyde + Glyceraldehyde 3-phosphate  (cytosol)
   Genes: SAG0096_RS119670

4. 2-dehydro-3-deoxy-D-gluconate-6-phosphate, EC 4.1.2.14
   2-Dehydro-3-deoxy-D-gluconate 6-phosphate <-> Glyceraldehyde 3-phosphate + Pyruvate  (cytosol)
   Genes: 1105280.3.1042_1.peg or 1105280.3.1834_1.peg

5. Transaldolase, EC 2.2.1.2
   Glyceraldehyde 3-phosphate + Sedoheptulose 7-phosphate <-> D-Erythrose 4-phosphate + D-Fructose 6-phosphate  (cytosol)
   Genes: 1105280.3.1878_41.peg

6. Sedoheptulose 1,7-bisphosphate D-glyceraldehyde-3-phosphate-lyase, EC 4.1.2.13
   Sedoheptulose 1,7-bisphosphate <-> Dihydroxyacetone phosphate + D-Erythrose 4-phosphate  (cytosol)
   Genes: SAG0096_RS111785

7. Transketolase, EC 2.2.1.1
   D-Erythrose 4-phosphate + D-xylulose 5-phosphate(2-) <-> D-Fructose 6-phosphate + Glyceraldehyde 3-phosphate  (cytosol)
   Genes: 1105280.3.1065_42.peg or 1105280.3.1710_44.peg or 1105280.3.1711_43.peg

8. Transketolase, EC 2.2.1.1
   alpha-D-Ribose 5-phosphate + D-xylulose 5-phosphate(2-) <-> Glyceraldehyde 3-phosphate + Sedoheptulose 7-phosphate  (cytosol)
   Genes: 1105280.3.1065_42.peg or 1105280.3.1710_44.peg or 1105280.3.1711_43.peg

9. ATPSedoheptulose 7-phosphate 1-phosphotransferase, EC 2.7.1.11
   ATP + Sedoheptulose 7-phosphate -> ADP + proton + Sedoheptulose 1,7-bisphosphate  (cytosol)
   Genes: SAG0096_RS113865 or SAG0096_RS112645

10. 2-Deoxy-D-Ribose 1-Phosphate 1, 5-Phosphomutase Ec:5.4.2.7
   2-Deoxy-D-ribose 1-phosphate <-> 2-deoxy-D-ribose 5-phosphate(2-)  (cytosol)
   Genes: SAG0096_RS119665 or WP_017646754.1

11. ATP:Sedoheptulose 1-Phosphotransferase, EC 2.7.1.3
   Sedoheptulose + ATP <-> Sedoheptulose 1-phosphate + ADP + proton  (cytosol)
   Genes: SAG0096_RS113910

12. Phosphopentomutase, EC 5.4.2.-, 5.4.2.2, 5.4.2.7
   alpha-D-Ribose 1-phosphate <-> alpha-D-Ribose 5-phosphate  (cytosol)
   Genes: WP_017646754.1 or SAG0096_RS119665

13. Phosphoribosylpyrophosphate Synthetase, EC 2.7.6.1
   ATP + alpha-D-Ribose 5-phosphate <-> AMP + proton + 5-Phospho-alpha-D-ribose 1-diphosphate  (cytosol)
   Genes: SAG0096_RS111325 or SAG0096_RS114535

14. Ribose-5-Phosphate Isomerase, EC 5.3.1.6
   alpha-D-Ribose 5-phosphate <-> D-ribulose 5-phosphate(2-)  (cytosol)
   Genes: 1105280.3.444_39.peg

15. Ribulose 5-Phosphate 3-Epimerase, EC 5.1.3.1
   D-ribulose 5-phosphate(2-) <-> D-xylulose 5-phosphate(2-)  (cytosol)
   Genes: (rpe or SAG0096_RS118760) or (WP_000139165.1 or SAG0096_RS120245)

16. D-Xylulose 5-phosphate D-glyceraldehyde-3-phosphate-lyase, EC 4.1.2.22
   hydrogenphosphate + D-xylulose 5-phosphate(2-) -> Acetyl phosphate + Glyceraldehyde 3-phosphate + Water  (cytosol)
   Genes: SAG0096_RS112510 or WP_001288399.1

17. Ribokinase, EC 2.7.1.15
   ATP + D-ribose -> ADP + proton + alpha-D-Ribose 5-phosphate  (cytosol)
   Genes: SAG0096_RS111825 or WP_000065863.1

18. D-Ribulokinase, EC 2.7.1.47
   ATP + D-ribulose -> ADP + proton + D-ribulose 5-phosphate(2-)  (cytosol)
   Genes: SAG0096_RS119175 or WP_000280417.1

19. Xylulokinase, EC 2.7.1.17
   ATP + D-xylulose -> ADP + proton + D-xylulose 5-phosphate(2-)  (cytosol)
   Genes: SAG0096_RS112530